One subsystem of EMBL GEMs Staphylococcus lugdunensis HKU09 01, a genome-scale metabolic model of Staphylococcus lugdunensis HKU09 01: 41 reactions and 1 gene.
The model file names no subsystems; reactions are grouped by the subsystem or pathway that their identifiers have in BiGG, VMH, KEGG or MetaCyc, so a group may be only a fragment of its pathway.

1. 23cAMP transport via diffusion (extracellular to periplasm)
   2',3'-Cyclic AMP [extracellular space] ⇌ 2',3'-Cyclic AMP [periplasm]

2. 23cCMP transport via diffusion (extracellular to periplasm)
   2',3'-Cyclic CMP [extracellular space] ⇌ 2',3'-Cyclic CMP [periplasm]

3. 23cGMP transport via diffusion (extracellular to periplasm)
   2',3'-Cyclic GMP [extracellular space] ⇌ 2',3'-Cyclic GMP [periplasm]

4. 23cUMP transport via diffusion (extracellular to periplasm)
   2',3'-Cyclic UMP [extracellular space] ⇌ 2',3'-Cyclic UMP [periplasm]

5. LalaDgluMdap (tripeptide) transport via diffusion (extracellular to periplasm)
   L-alanine-D-glutamate-meso-2,6-diaminoheptanedioate [extracellular space] ⇌ L-alanine-D-glutamate-meso-2,6-diaminoheptanedioate [periplasm]

6. N-acetylmuramate transport via diffusion (extracellular to periplasm)
   N-Acetylmuramate [extracellular space] → N-Acetylmuramate [periplasm]

7. L-alanine transport via diffusion (extracellular to periplasm)
   L-Alanine [extracellular space] ⇌ L-Alanine [periplasm]

8. GlcNAc-anhMurNAc transport via diffusion (extracellular to periplasm)
   N-Acetyl-D-glucosamine(anhydrous)N-Acetylmuramic acid [extracellular space] ⇌ N-Acetyl-D-glucosamine(anhydrous)N-Acetylmuramic acid [periplasm]

9. L-arabinose transport via diffusion (extracellular to periplasm)
   L-Arabinose [extracellular space] ⇌ L-Arabinose [periplasm]

10. L-ascorbate transport via diffusion (extracellular to periplasm)
   L-Ascorbate [extracellular space] ⇌ L-Ascorbate [periplasm]

11. L-aspartate transport via diffusion (extracellular to periplasm)
   L-Aspartate [extracellular space] ⇌ L-Aspartate [periplasm]

12. Beta-alanine transport via diffusion (extracellular to periplasm)
   Beta-Alanine [extracellular space] ⇌ Beta-Alanine [periplasm]

13. Cadmium (Cd+2) transport via diffusion (extracellular to periplasm)
   Cadmium [extracellular space] ⇌ Cadmium [periplasm]

14. L-Cysteinylglycine transport via diffusion (extracellular to periplasm)
   Cys-Gly [extracellular space] ⇌ Cys-Gly [periplasm]

15. Citrate transport via diffusion (extracellular to periplasm)
   Citrate [extracellular space] ⇌ Citrate [periplasm]

16. L-carnitine transport via diffusion (extracellular to periplasm)
   L-Carnitine [extracellular space] ⇌ L-Carnitine [periplasm]

17. Copper (Cu+2) transport via diffusion (extracellular to periplasm)
   Cu2+ [extracellular space] ⇌ Cu2+ [periplasm]

18. L-cysteine transport via diffusion (extracellular to periplasm)
   L-Cysteine [extracellular space] ⇌ L-Cysteine [periplasm]

19. Cytidine transport via diffusion (extracellular to periplasm)
   Cytidine [extracellular space] ⇌ Cytidine [periplasm]

20. D-arabinose transport via diffusion (extracellular to periplasm)
   D Arabinose [extracellular space] ⇌ D Arabinose [periplasm]

21. D-serine transport via diffusion (extracellular to periplasm)
   D-Serine [extracellular space] ⇌ D-Serine [periplasm]

22. Ferrioxamine E transport via diffusion extracellular to periplasm
   Ferrioxamine-E [extracellular space] ⇌ Ferrioxamine-E [periplasm]

23. D-fructose transport via diffusion (extracellular to periplasm)
   D-Fructose [extracellular space] ⇌ D-Fructose [periplasm]

24. Glycerophoglycerol transport via diffusion (extracellular to periplasm)
   Glycerophosphoglycerol [extracellular space] ⇌ Glycerophosphoglycerol [periplasm]

25. Glycero-3-phospho-1-inositol transport via diffusion (extracellular to periplasm)
   Sn-Glycero-3-phospho-1-inositol [extracellular space] ⇌ Sn-Glycero-3-phospho-1-inositol [periplasm]

26. L-glutamate transport via diffusion (extracellular to periplasm)
   L-Glutamate [extracellular space] ⇌ L-Glutamate [periplasm]

27. Glycine transport via diffusion (extracellular to periplasm)
   Glycine [extracellular space] ⇌ Glycine [periplasm]

28. Guanosine transport via diffusion (extracellular to periplasm)
   Guanosine [extracellular space] ⇌ Guanosine [periplasm]

29. Glutathione transport via diffusion (extracellular to periplasm)
   Reduced glutathione [extracellular space] ⇌ Reduced glutathione [periplasm]

30. H2O transport via diffusion (extracellular to periplasm)
   H2O [extracellular space] ⇌ H2O [periplasm]
   Genes: none (spontaneous)

31. L-alanyl-L-glutamate transport via diffusion (extracellular to periplasm)
   L-alanine-L-glutamate [extracellular space] ⇌ L-alanine-L-glutamate [periplasm]

32. Melibiose transport via diffusion (extracellular to periplasm)
   Melibiose [extracellular space] ⇌ Melibiose [periplasm]

33. Ammonia transport via diffusion (extracellular to periplasm)
   Ammonium [extracellular space] ⇌ Ammonium [periplasm]
   Genes: none (spontaneous)

34. Nickel transport via diffusion (extracellular to periplasm)
   Nickel [extracellular space] ⇌ Nickel [periplasm]

35. Nitric oxide transport via diffusion (extracellular to periplasm)
   Nitric oxide [extracellular space] ⇌ Nitric oxide [periplasm]

36. Phosphate transport via diffusion (extracellular to periplasm)
   Phosphate [extracellular space] ⇌ Phosphate [periplasm]

37. Putrescine transport via diffusion (extracellular to periplasm)
   Putrescine [extracellular space] ⇌ Putrescine [periplasm]

38. Raffinose transport transport via diffusion extracellular to periplasm
   Raffinose [extracellular space] ⇌ Raffinose [periplasm]

39. Succinate transport via diffusion (extracellular to periplasm)
   Succinate [extracellular space] ⇌ Succinate [periplasm]

40. Sucrose transport transport via diffusion (extracellular to periplasm)
   Sucrose [extracellular space] ⇌ Sucrose [periplasm]

41. Sucrose transport via permease
   Sucrose [periplasm] → Sucrose [cytosol]
   Genes: WP_002479222.1

Subsystem: Transport, Outer Membrane Porin